One subsystem of Clostridium_sp_M62 (aitorres2/Analysis-of-Metabolic-Interactions-in-a-Synthetic-Consortium-Including-Butyrogenic-Gut-Microbes), a genome-scale metabolic model of an organism or community that the file does not name: 41 reactions and 2 genes.

- CoA + 3-Oxoadipyl-CoA -> Acetyl-CoA + Succinyl-CoA in the cytosol. Succinyl-CoA:acetyl-CoA C-acyltransferase (EC 2.3.1.9, 2.3.1.16), encoded by contig_34_83769_82594. KEGG R00829; MetaNetX MNXR94967.
- Acetyl-CoA + Propionyl-CoA <-> CoA + 2-Methylacetoacetyl-CoA in the cytosol. acetyl-CoA:propanoyl-CoA 2-C-acetyltransferase (EC 2.3.1.9, 2.3.1.16), encoded by contig_34_83769_82594. KEGG R00927; MetaNetX MNXR95195.
- Acetyl-CoA + Butyryl-CoA <-> CoA + 3-Oxohexanoyl-CoA in the cytosol. butanoyl-CoA:acetyl-CoA C-butanoyltransferase (EC 2.3.1.9, 2.3.1.16), encoded by contig_34_83769_82594. KEGG R01177; MetaNetX MNXR95196.
- NAD + (S)-Hydroxyhexanoyl-CoA <-> H+ + NADH + 3-Oxohexanoyl-CoA in the cytosol. (S)-Hydroxyhexanoyl-CoA:NAD+ oxidoreductase (EC 1.1.1.35), encoded by contig_34_81391_80561. KEGG R04748; MetaNetX MNXR100543.
- Acetyl-CoA + Octanoyl-CoA <-> CoA + 3-Oxodecanoyl-CoA in the cytosol. Octanoyl-CoA:acetyl-CoA C-acyltransferase (EC 2.3.1.9, 2.3.1.16), encoded by contig_34_83769_82594. KEGG R03778; MetaNetX MNXR95198.
- NAD + (S)-Hydroxydecanoyl-CoA <-> H+ + NADH + 3-Oxodecanoyl-CoA in the cytosol. (S)-Hydroxydecanoyl-CoA:NAD+ oxidoreductase (EC 1.1.1.35), encoded by contig_34_81391_80561. KEGG R04743; MetaNetX MNXR100545.
- Acetyl-CoA + Myristoyl-CoA <-> CoA + 3-Oxopalmitoyl-CoA in the cytosol. myristoyl-CoA:acetylCoA C-myristoyltransferase (EC 2.3.1.9, 2.3.1.16), encoded by contig_34_83769_82594. KEGG R03991; MetaNetX MNXR95203.
- NAD + (S)-3-Hydroxyhexadecanoyl-CoA <-> H+ + NADH + 3-Oxopalmitoyl-CoA in the cytosol. (S)-3-Hydroxyhexadecanoyl-CoA:NAD+ oxidoreductase (EC 1.1.1.35), encoded by contig_34_81391_80561. KEGG R04737; MetaNetX MNXR100548.
- Acetyl-CoA + Decanoyl-CoA <-> CoA + 3-Oxododecanoyl-CoA in the cytosol. Decanoyl-CoA:acetyl-CoA C-acyltransferase (EC 2.3.1.9, 2.3.1.16), encoded by contig_34_83769_82594. KEGG R04742; MetaNetX MNXR95200.
- NAD + (S)-3-Hydroxydodecanoyl-CoA <-> H+ + NADH + 3-Oxododecanoyl-CoA in the cytosol. (S)-3-Hydroxydodecanoyl-CoA:NAD+ oxidoreductase (EC 1.1.1.35), encoded by contig_34_81391_80561. KEGG R04741; MetaNetX MNXR100546.
- Acetyl-CoA + Hexanoyl-CoA <-> CoA + 3-Oxooctanoyl-CoA in the cytosol. Hexanoyl-CoA:acetyl-CoA C-acyltransferase (EC 2.3.1.9, 2.3.1.16), encoded by contig_34_83769_82594. KEGG R04747; MetaNetX MNXR109092.
- NAD + (S)-Hydroxyoctanoyl-CoA <-> H+ + NADH + 3-Oxooctanoyl-CoA in the cytosol. (S)-Hydroxyoctanoyl-CoA:NAD+ oxidoreductase (EC 1.1.1.35), encoded by contig_34_81391_80561. KEGG R04745; MetaNetX MNXR100544.
- CoA + Benzoyl acetyl-CoA <-> H+ + Acetyl-CoA + Benzoyl-CoA in the cytosol. rxn03796 (EC 2.3.1.9, 2.3.1.16), encoded by contig_34_83769_82594. KEGG R05506; MetaNetX MNXR109642.
- Acetyl-CoA + Acyl-CoA <-> CoA + 3-Oxoacyl-CoA in the cytosol. Acyl-CoA:acetyl-CoA C-acyltransferase (EC 2.3.1.9, 2.3.1.16), encoded by contig_34_83769_82594. KEGG R00391; MetaNetX MNXR100928.
- NAD + (S)-3-Hydroxyacyl-CoA <-> H+ + NADH + 3-Oxoacyl-CoA in the cytosol. (3S)-3-Hydroxyacyl-CoA:NAD+ oxidoreductase (EC 1.1.1.35), encoded by contig_34_81391_80561. KEGG R01778; MetaNetX MNXR100551.
- Acetyl-CoA + Lauroyl-CoA <-> CoA + 3-Oxotetradecanoyl-CoA in the cytosol. Lauroyl-CoA:acetyl-CoA C-acyltransferase (EC 2.3.1.9, 2.3.1.16), encoded by contig_34_83769_82594. KEGG R03858; MetaNetX MNXR95201.
- H+ + NADH + 3-Oxotetradecanoyl-CoA -> NAD + (S)-3-Hydroxytetradecanoyl-CoA in the cytosol. (S)-3-Hydroxytetradecanoyl-CoA:NAD+ oxidoreductase (EC 1.1.1.35), encoded by contig_34_81391_80561. KEGG R04739; MetaNetX MNXR100547.
- Acetyl-CoA + OPC6-CoA <-> CoA + 3-Oxo-OPC8-CoA in the cytosol. rxn07681 (EC 2.3.1.9, 2.3.1.16), encoded by contig_34_83769_82594. KEGG R07891; MetaNetX MNXR111474.
- NAD + 3-Hydroxy-OPC8-CoA <-> H+ + NADH + 3-Oxo-OPC8-CoA in the cytosol. rxn07680 (EC 1.1.1.35), encoded by contig_34_81391_80561. KEGG R07890; MetaNetX MNXR111473.
- Acetyl-CoA + OPC4-CoA <-> CoA + 3-Oxo-OPC6-CoA in the cytosol. rxn07685 (EC 2.3.1.9, 2.3.1.16), encoded by contig_34_83769_82594. KEGG R07895; MetaNetX MNXR111478.
- NAD + 3-Hydroxy-OPC6-CoA <-> H+ + NADH + 3-Oxo-OPC6-CoA in the cytosol. rxn07684 (EC 1.1.1.35), encoded by contig_34_81391_80561. KEGG R07894; MetaNetX MNXR111477.
- Acetyl-CoA + (+)-7-Isojasmonic acid CoA <-> CoA + 3-Oxo-OPC4-CoA in the cytosol. rxn07689 (EC 2.3.1.9, 2.3.1.16), encoded by contig_34_83769_82594. KEGG R07899; MetaNetX MNXR111482.
- NAD + 3-Hydroxy-OPC4-CoA <-> H+ + NADH + 3-Oxo-OPC4-CoA in the cytosol. rxn07688 (EC 1.1.1.35), encoded by contig_34_81391_80561. KEGG R07898; MetaNetX MNXR111481.
- Acetyl-CoA + (4Z,7Z,10Z,13Z,16Z,19Z)-Docosahexaenoyl-CoA <-> CoA + (6Z,9Z,12Z,15Z,18Z,21Z)-3-Oxotetracosahexa-6,9,12,15,18,21-enoyl-CoA in the cytosol. rxn07727 (EC 2.3.1.9, 2.3.1.16), encoded by contig_34_83769_82594. KEGG R07937; MetaNetX MNXR111520.
- Acetyl-CoA + (4Z,7Z,10Z,13Z,16Z)-Docosapentaenoyl-CoA <-> CoA + (6Z,9Z,12Z,15Z,18Z)-3-Oxotetracosapenta-6,9,12,15,18-enoyl-CoA in the cytosol. rxn07743 (EC 2.3.1.9, 2.3.1.16), encoded by contig_34_83769_82594. KEGG R07953; MetaNetX MNXR111536.
- CoA + 7-Methyl-3-oxo-6-octenoyl-CoA <-> Acetyl-CoA + 5-Methylhex-4-enoyl-CoA in the cytosol. 7-methyl-3-oxo-6-octenoyl-CoA:acetyl-CoA C-acyltransferase (EC 2.3.1.9, 2.3.1.16), encoded by contig_34_83769_82594. KEGG R08091; MetaNetX MNXR111670.
- CoA + 5-Methyl-3-oxo-4-hexenoyl-CoA <-> H+ + Acetyl-CoA + Dimethylacryloyl-CoA in the cytosol. 3-methylcrotonyl-CoA:acetyl-CoA C-acyltransferase (EC 2.3.1.9, 2.3.1.16), encoded by contig_34_83769_82594. KEGG R08095; MetaNetX MNXR111674.
- NAD + (S)-3-Hydroxybutyryl-CoA <-> H+ + NADH + Acetoacetyl-CoA in the cytosol. (S)-3-Hydroxybutanoyl-CoA:NAD+ oxidoreductase (EC 1.1.1.35), encoded by contig_34_81391_80561. KEGG R01975; MetaNetX MNXR100541.
- NAD + 3alpha,7alpha,24-Trihydroxy-5beta-cholestanoyl-CoA <-> H+ + NADH + 3alpha,7alpha-Dihydroxy-5beta-24-oxocholestanoyl-CoA in the cytosol. 3alpha,7alpha,24-trihydroxy-5beta-cholestanoyl-CoA:NAD+ oxidoreductase (EC 1.1.1.35), encoded by contig_34_81391_80561. KEGG R04810; MetaNetX MNXR109134.
- CoA + 3alpha,7alpha-Dihydroxy-5beta-24-oxocholestanoyl-CoA -> Propionyl-CoA + Chenodeoxyglycocholoyl-CoA in the cytosol. acetyl-CoA C-acyltransferase, putative / 3-ketoacyl-CoA thiolase, putative (EC 2.3.1.9, 2.3.1.16), encoded by contig_34_83769_82594.
- Propionyl-CoA + Choloyl-CoA <-> CoA + 3alpha,7alpha,12alpha-Trihydroxy-5beta-24-oxocholestanoyl-CoA in the cytosol. 3alpha,7alpha,12alpha-trihydroxy-5beta-cholanoyl-CoA:propanoyl-CoA C-acyltransferase (EC 2.3.1.176, 2.3.1.154), no gene assigned. KEGG R03719; MetaNetX MNXR108369.
- NAD + 3alpha,7alpha,12alpha,24-Tetrahydroxy-5beta-cholestanoyl-CoA <-> H+ + NADH + 3alpha,7alpha,12alpha-Trihydroxy-5beta-24-oxocholestanoyl-CoA in the cytosol. 3alpha,7alpha,12alpha,24-tetrahydroxy-5beta-cholestanoyl-CoA:NAD+ oxidoreductase (EC 1.1.1.35), encoded by contig_34_81391_80561. KEGG R04812; MetaNetX MNXR109136.
- NAD + (24R,25R)-3alpha,7alpha,12alpha,24-Tetrahydroxy-5beta-cholestan-26- oyl-CoA <-> H+ + NADH + 3alpha,7alpha,12alpha-Trihydroxy-5beta-24-oxocholestanoyl-CoA in the cytosol. 3alpha,7alpha,12alpha,24-tetrahydroxy-5beta-cholestanoyl-CoA:NAD+ oxidoreductase (EC 1.1.1.35), encoded by contig_34_81391_80561.
- Propionyl-CoA + 4,8,12-Trimethyltridecanoyl-CoA <-> CoA + 3-Oxopristanoyl-CoA in the cytosol. 4,8,12-Trimethyltridecanoyl-CoA:propanoyl-CoA C2-4,8,12-trimethyltridecanoyltransferase (EC 2.3.1.176, 2.3.1.154), no gene assigned. KEGG R05330; MetaNetX MNXR109488.
- Propionyl-CoA + Chenodeoxycholoyl-CoA <-> CoA + 3alpha,7alpha-Dihydroxy-5beta-24-oxocholestanoyl-CoA in the cytosol. Propanoyl-CoA:acetyl-CoA C-acyltransferase (EC 2.3.1.176, 2.3.1.154), no gene assigned. KEGG R04811; MetaNetX MNXR109135.
- NAD + (Hydroxymethylphenyl)succinyl-CoA <-> H+ + NADH + Benzoylsuccinyl-CoA in the cytosol. (3S)-3-Hydroxyacyl-CoA:NAD+ oxidoreductase (EC 1.1.1.35), encoded by contig_34_81391_80561. KEGG R05575; MetaNetX MNXR109693.
- H+ + NADH + 3-Oxoadipyl-CoA -> NAD + (3S)-3-Hydroxyadipyl-CoA in the cytosol. (S)-3-hydroxyacyl-CoA:NAD+ oxidoreductase (EC 1.1.1.35), encoded by contig_34_81391_80561. KEGG R06941; MetaNetX MNXR100555.
- NAD + 3-Hydroxy-5-methylhex-4-enoyl-CoA <-> H+ + NADH + 5-Methyl-3-oxo-4-hexenoyl-CoA in the cytosol. 3-hydroxy-5-methylhex-4-enoyl-CoA:NAD+ oxidoreductase (EC 1.1.1.35), encoded by contig_34_81391_80561. KEGG R08094; MetaNetX MNXR111673.
- NAD + (S)-3-Hydroxyoctadecanoyl-CoA -> H+ + NADH + 3-Oxostearoyl-CoA in the cytosol. 3-hydroxyacyl-CoA dehydrogenase (3-oxooctadecanoyl-CoA) (EC 1.1.1.35), encoded by contig_34_81391_80561.
- CoA + 3-Oxostearoyl-CoA -> H+ + Acetyl-CoA + Palmitoyl-CoA in the cytosol. 3-ketoacyl-CoA thiolase (EC 2.3.1.9, 2.3.1.16), encoded by contig_34_83769_82594.
- NAD + (2R)-3-hydroxy-2-methylpropanoate <-> H+ + NADH + (2S)-2-methyl-3-oxopropanoate in the cytosol. 3-Hydroxy-2-methylpropanoate:NAD+ oxidoreductase (EC 1.1.1.35), encoded by contig_34_81391_80561.

Subsystem: cholesterol degradation to androstenedione I (cholesterol oxidase)